Pentose and glucuronate interconversions in Oceanobacillus picturae strain S1
Subsystem of AGORA 1.03 Oceanobacillus picturae strain S1, a genome-scale metabolic model of Oceanobacillus picturae strain S1. It holds 8 reactions and 15 genes.

reaction | equation | compartment | EC | gene rule | PMID
ABTOXy: L-arabinitol:NADP oxidoreductase | L-arabinitol + NADP+ ⇌ L-arabinose + H+ + NADPH | cytosol | - | g.242144.CDS.2387 or g.242144.CDS.1306 or g.242144.CDS.1547 or g.242144.CDS.2463 | -
ARAI: L-arabinose isomerase | L-arabinose ⇌ L-Ribulose | cytosol | 5.3.1.4, 5.3.1.5 | g.242144.CDS.2890 or g.242144.CDS.1473 or g.242144.CDS.1689 or g.242144.CDS.1806 | -
DDGLK: 2-dehydro-3-deoxygluconokinase | 2-Dehydro-3-deoxy-D-gluconate + ATP → 2-Dehydro-3-deoxy-D-gluconate 6-phosphate + ADP + H+ | cytosol | 2.7.1.178, 2.7.1.45 | g.242144.CDS.1874 | -
DRIBI: D ribose aldose ketose isomerase | D-ribose ⇌ D-ribulose | cytosol | - | g.242144.CDS.2305 | -
RB5PE: L-ribulose-5-phosphate 3-epimerase | L-Ribulose 5-phosphate ⇌ L-Xylulose 5-phosphate | cytosol | - | g.242144.CDS.2344 | -
RBP4E: L-ribulose-phosphate 4-epimerase | L-Ribulose 5-phosphate ⇌ D-xylulose 5-phosphate(2-) | cytosol | 5.1.3.4 | g.242144.CDS.1842 | -
UDPGDr: UDPglucoseNAD+ oxidoreductase | H2O + 2 NAD+ + UDPglucose ⇌ 3 H+ + 2 NADH + UDP-D-glucuronate | cytosol | - | g.242144.CDS.119 or g.242144.CDS.2610 | -
XYLI1: xylose isomerase | aldehydo-D-xylose ⇌ D-xylulose | cytosol | 5.3.1.5 | g.242144.CDS.1636 | -